fatty acid beta-oxidation I in an organism or community that the file does not name
Subsystem of output_pathwaytools_HS (PaulineGHG/aucomana), a genome-scale metabolic model of an organism or community that the file does not name. It holds 7 reactions and 8 genes.

1. 2,3,4-saturated fatty acyl-CoA synthetase (ACYLCOASYN-RXN)
   ATP + a 2,3,4-saturated fatty acid + CoA → a 2,3,4-saturated fatty acyl CoA + diphosphate + AMP  (cytosol)
   Genes: EcHS_A1893

2. acyl-CoA dehydrogenase (ACYLCOADEHYDROG-RXN)
   a 2,3,4-saturated fatty acyl CoA + an oxidized electron-transfer flavoprotein + H+ → a (2E)-2-enoyl-CoA + a reduced electron-transfer flavoprotein  (cytosol)
   Genes: EcHS_A1777

3. fatty oxidation complex, alpha subunit FadB (ENOYL-COA-DELTA-ISOM-RXN)
   a (3Z)-alk-3-enoyl-CoA ⇌ a (2E)-2-enoyl-CoA  (cytosol)
   Genes: EcHS_A4069

4. enoyl-CoA hydratase (ENOYL-COA-HYDRAT-RXN)
   a (2E)-2-enoyl-CoA + H2O → a 2,3,4-saturated (3S)-3-hydroxyacyl-CoA  (cytosol)
   Genes: (EcHS_A1481) or (EcHS_A4069) or (EcHS_A2492)

5. fatty oxidation complex, alpha subunit FadJ (OHACYL-COA-DEHYDROG-RXN)
   a 2,3,4-saturated (3S)-3-hydroxyacyl-CoA + NAD+ → NADH + a 2,3,4-saturated 3-oxoacyl-CoA + H+  (cytosol)
   Genes: (EcHS_A4069) or (EcHS_A2492)

6. beta-ketoadipyl CoA thiolase (KETOACYLCOATHIOL-RXN)
   CoA + a 2,3,4-saturated 3-oxoacyl-CoA → a 2,3,4-saturated fatty acyl CoA + acetyl-CoA  (cytosol)
   Genes: (EcHS_A4068) or (EcHS_A1484) or (EcHS_A2493)

7. fatty oxidation complex, alpha subunit FadJ (OHBUTYRYL-COA-EPIM-RXN)
   a 2,3,4-saturated (3R)-3-hydroxyacyl-CoA ⇌ a 2,3,4-saturated (3S)-3-hydroxyacyl-CoA  (cytosol)
   Genes: (EcHS_A4069) or (EcHS_A2492)